34105.52 (emmamglass/PATHGENN): genome-scale metabolic model of Streptobacillus moniliformis
File 34105.52.sbml in the GitHub repository emmamglass/PATHGENN.

The model has 631 reactions, 710 metabolites and 396 genes. Metabolites by compartment: cytosol 671, extracellular 39.
The model file names no subsystems; reactions are grouped by the subsystem or pathway that their identifiers have in BiGG, VMH, KEGG or MetaCyc, so a group may be only a fragment of its pathway.

Subsystems (reactions, genes):
- Purine metabolism: 72, 55
- Reactions with no subsystem: 61, 39
- Pyrimidine metabolism: 55, 36
- Exchange and demand reactions: 45, 0
- Transport: 35, 0
- Glycolysis / Gluconeogenesis: 30, 37
- Amino sugar and nucleotide sugar metabolism: 14, 12
- Pentose phosphate pathway: 12, 16
- Nicotinate and nicotinamide metabolism: 12, 11
- Galactose metabolism: 12, 13
- Cysteine and methionine metabolism: 12, 20
- One carbon pool by folate: 11, 7
- Terpenoid backbone biosynthesis: 10, 7
- Drug metabolism - other enzymes: 9, 8
- Arginine and proline metabolism: 9, 8
- Pantothenate and CoA biosynthesis: 9, 7
- Lysine biosynthesis: 8, 9
- Pentose and glucuronate interconversions: 8, 8
- Glycine, serine and threonine metabolism: 8, 9
- Fatty acid biosynthesis: 8, 5
- Fructose and mannose metabolism: 7, 16
- Glycerophospholipid metabolism: 7, 7
- Starch and sucrose metabolism: 7, 11
- Phenylalanine, tyrosine and tryptophan biosynthesis: 7, 3
- Thiamine metabolism: 7, 3
- Phenylalanine metabolism: 6, 9
- Peptidoglycan biosynthesis: 6, 5
- Ubiquinone and other terpenoid-quinone biosynthesis: 6, 2
- Nitrogen metabolism: 6, 4
- Chlorocyclohexane and chlorobenzene degradation: 6, 2
- Porphyrin and chlorophyll metabolism: 5, 8
- Folate biosynthesis: 5, 3
- Pyruvate metabolism: 5, 7
- Alanine, aspartate and glutamate metabolism: 5, 4
- Selenocompound metabolism: 4, 9
- Tryptophan metabolism: 4, 5
- Methane metabolism: 4, 4
- Sulfur metabolism: 4, 4
- Steroid biosynthesis: 4, 1
- Glyoxylate and dicarboxylate metabolism: 4, 5
- Propanoate metabolism: 4, 5
- Riboflavin metabolism: 4, 8
- Aminobenzoate degradation: 3, 5
- Carbon fixation in photosynthetic organisms: 3, 6
- Glutathione metabolism: 3, 3
- D-Glutamine and D-glutamate metabolism: 3, 3
- Drug metabolism - cytochrome P450: 3, 1
- Toluene degradation: 3, 1
- Aminoacyl-tRNA biosynthesis: 2, 4
- Ascorbate and aldarate metabolism: 2, 11
- Glycerolipid metabolism: 2, 3
- Naphthalene degradation: 2, 2
- Fatty Acid Degradation: 2, 3
- Tyrosine metabolism: 2, 2
- D-Alanine metabolism: 2, 3
- Lipoic acid metabolism: 2, 1
- Sphingolipid metabolism: 2, 4
- Cyanoamino acid metabolism: 2, 1
- Phenylpropanoid biosynthesis: 2, 2
- Taurine and hypotaurine metabolism: 2, 3
- Butirosin and neomycin biosynthesis: 2, 1
- Fluorobenzoate degradation: 2, 1
- Biotin metabolism: 2, 2
- C4 photosynthetic carbon assimilation cycle, NAD-ME type: 2, 0
- Lipopolysaccharide biosynthesis: 1, 1
- Styrene degradation: 1, 2
- Biosynthesis of ansamycins: 1, 5
- Chloroalkane and chloroalkene degradation: 1, 2
- Butanoate metabolism: 1, 1
- glycerol degradation V: 1, 4
- Streptomycin biosynthesis: 1, 7
- Flavone and flavonol biosynthesis: 1, 1
- pyruvate fermentation to acetate and lactate I: 1, 4
- superpathway of cytosolic glycolysis (plants), pyruvate dehydrogenase and TCA cycle: 1, 1
- Steroid hormone biosynthesis: 1, 2
- Fatty acid elongation: 1, 1
- Limonene and pinene degradation: 1, 5
- Caprolactam degradation: 1, 5
- Metabolism of xenobiotics by cytochrome P450: 1, 1
- Retinol metabolism: 1, 1
- molybdenum cofactor biosynthesis: 1, 2
- Synthesis and degradation of ketone bodies: 1, 1
- Biosynthesis of unsaturated fatty acids: 1, 1
- Carbon fixation pathways in prokaryotes: 1, 1
- Vitamin B6 metabolism: 1, 1
- iron reduction and absorption: 1, 0
- superpathway of phospholipid biosynthesis I (bacteria): 1, 0
- vanillin biosynthesis I: 1, 0

Biomass reaction Biomass Reaction: 0.4 Protein biosynthesis + 0.15 RNA transcription + 0.05 DNA replication + 0.05 Lipid + 0.2 Cofactor Pool + 20 H2O + 20 ATP => Biomass + 20 ADP + 20 Phosphate